Lysine metabolism in Roseburia hominis A2-183
Subsystem of AGORA 1.03 Roseburia hominis A2-183, a genome-scale metabolic model of Roseburia hominis A2-183. It holds 8 reactions and 11 genes.

1. N-acetyl-L,L-diaminopimelate deacetylase (DAPDA), EC 3.5.1.47
   H2O + N6-Acetyl-LL-2,6-diaminoheptanedioate <-> LL-2,6-Diaminoheptanedioate + acetate  (cytosol)
   Genes: 585394.18.peg.1908

2. L,L-diaminopimelate aminotransferase (26DAPLLAT)
   LL-2,6-Diaminoheptanedioate + 2-Oxoglutarate <-> L-glutamate(1-) + H2O + H+ + 2,3,4,5-Tetrahydrodipicolinate  (cytosol)
   Genes: 585394.18.peg.1065

3. diaminopimelate epimerase (DAPE), EC 5.1.1.7
   LL-2,6-Diaminoheptanedioate <-> meso-2,6-Diaminoheptanedioate  (cytosol)
   Genes: 585394.18.peg.1847 or 585394.18.peg.2238

4. diaminopimelate decarboxylase (DAPDC), EC 4.1.1.20
   meso-2,6-Diaminoheptanedioate + H+ -> CO2 + L-lysinium(1+)  (cytosol)
   Genes: 585394.18.peg.1091 or 585394.18.peg.1114 or 585394.18.peg.2420

5. lysine decarboxylase (LYSDC), EC 4.1.1.18
   H+ + L-lysinium(1+) -> 1,5-Diaminopentane + CO2  (cytosol)
   Genes: g.26995.CDS.1949 or g.26995.CDS.3234

6. dihydrodipicolinate synthase (DHDPS)
   L-Aspartate 4-semialdehyde + pyruvate -> 2,3-Dihydrodipicolinate + 2 H2O + H+  (cytosol)
   Genes: 585394.18.peg.1075

7. dihydrodipicolinate reductase (NADPH) (DHDPRy), EC 1.3.1.26
   2,3-Dihydrodipicolinate + H+ + NADPH -> NADP+ + 2,3,4,5-Tetrahydrodipicolinate  (cytosol)
   Genes: 585394.18.peg.1076

8. L-2-Amino-6-oxopimelate conversion to 2,3,4,5-Tetrahydrodipicolinate (spontaneous) (L2A6ODs)
   L-2-Amino-6-oxopimelate -> H2O + H+ + 2,3,4,5-Tetrahydrodipicolinate  (cytosol)